One subsystem of BiGGr 562_13754, a genome-scale metabolic model of Escherichia coli (genome 562.13754): 301 reactions and 277 genes (part 2 of 2).
The model file names no subsystems; reactions are grouped by the subsystem or pathway that their identifiers have in BiGG, VMH, KEGG or MetaCyc, so a group may be only a fragment of its pathway.

reaction | equation | compartment | EC | gene rule | PMID
isethionate transport via ABC system (periplasm) | ATP(4-) [cytosol] + H2O [cytosol] + isethionate [periplasm] -> ADP(3-) [cytosol] + hydron [cytosol] + isethionate [cytosol] + phosphate [cytosol] | several | - | (FLPILCDE_00717 and FLPILCDE_00718 and FLPILCDE_00719) or (FLPILCDE_01341 and FLPILCDE_01342 and FLPILCDE_01344) | -
Na+/myo-inositol symporter (periplasm) | myo-inositol [periplasm] + sodium(1+) [periplasm] -> myo-inositol [cytosol] + sodium(1+) [cytosol] | several | - | FLPILCDE_04085 | -
L-methionine R-oxide transport via ABC system (periplasm) | ATP(4-) [cytosol] + H2O [cytosol] + L-methionine (R)-S-oxide [periplasm] -> ADP(3-) [cytosol] + hydron [cytosol] + L-methionine (R)-S-oxide [cytosol] + phosphate [cytosol] | several | - | - | -
methanesulfonate transport via ABC system (periplasm) | ATP(4-) [cytosol] + H2O [cytosol] + methanesulfonate [periplasm] -> ADP(3-) [cytosol] + hydron [cytosol] + methanesulfonate [cytosol] + phosphate [cytosol] | several | - | FLPILCDE_01341 and FLPILCDE_01344 and FLPILCDE_01342 | -
maltose transport via ABC system (periplasm) | ATP(4-) [cytosol] + H2O [cytosol] + maltose [periplasm] -> ADP(3-) [cytosol] + hydron [cytosol] + maltose [cytosol] + phosphate [cytosol] | several | 3.6.3.19 | FLPILCDE_00023 and FLPILCDE_00026 and FLPILCDE_00022 and FLPILCDE_00024 | -
Mannose-6-phosphate transport via phosphate antiport (periplasm) | alpha-D-mannose 6-phosphate(2-) [periplasm] + 2 phosphate [cytosol] -> alpha-D-mannose 6-phosphate(2-) [cytosol] + 2 phosphate [periplasm] | several | - | FLPILCDE_04072 | -
2-O-alpha-mannosyl-D-glycerate transport via PEP:Pyr PTS (periplasm) | 2-(alpha-D-mannosyl)-D-glycerate [periplasm] + phosphonatoenolpyruvate [cytosol] -> 2-O-(6-phospho-alpha-D-mannosyl)-D-glycerate [cytosol] + pyruvate [cytosol] | several | - | FLPILCDE_02826 and FLPILCDE_01050 and FLPILCDE_02827 | -
Cobinamide transport via ABC system (uptake, periplasm) | ATP(4-) [cytosol] + cobinamide [periplasm] + H2O [cytosol] -> ADP(3-) [cytosol] + cobinamide [cytosol] + hydron [cytosol] + phosphate [cytosol] | several | 3.6.3.33 | FLPILCDE_02106 and FLPILCDE_00511 and FLPILCDE_02104 | -
mannitol transport via PEP:Pyr PTS (periplasm) | D-mannitol [periplasm] + phosphonatoenolpyruvate [cytosol] -> D-mannitol 1-phosphate(2-) [cytosol] + pyruvate [cytosol] | several | - | (FLPILCDE_02826 and FLPILCDE_04004 and FLPILCDE_02827) or (FLPILCDE_02826 and FLPILCDE_03325 and FLPILCDE_03324 and FLPILCDE_02827) or (FLPILCDE_02826 and FLPILCDE_03077 and FLPILCDE_03075 and FLPILCDE_03076 and FLPILCDE_02827) | -
NMN permease (periplasm) | NMN(-) [periplasm] -> NMN(-) [cytosol] | several | - | FLPILCDE_01071 | -
Pantothenate sodium symporter (periplasm) | sodium(1+) [periplasm] + (R)-pantothenate [periplasm] -> sodium(1+) [cytosol] + (R)-pantothenate [cytosol] | several | - | FLPILCDE_03652 | -
L-proline transport via ABC system (periplasm) | ATP(4-) [cytosol] + H2O [cytosol] + L-proline [periplasm] -> ADP(3-) [cytosol] + hydron [cytosol] + phosphate [cytosol] + L-proline [cytosol] | several | - | FLPILCDE_03050 and FLPILCDE_03051 and FLPILCDE_03052 | -
Na+/Proline-L symporter (periplasm) | sodium(1+) [periplasm] + L-proline [periplasm] -> sodium(1+) [cytosol] + L-proline [cytosol] | several | - | FLPILCDE_01424 | -
putrescine transport via ABC system (periplasm) | ATP(4-) [cytosol] + H2O [cytosol] + 1,4-butanediammonium [periplasm] -> ADP(3-) [cytosol] + hydron [cytosol] + phosphate [cytosol] + 1,4-butanediammonium [cytosol] | several | 3.6.3.31 | (FLPILCDE_01261 and FLPILCDE_01262 and FLPILCDE_01264 and FLPILCDE_01263) or (FLPILCDE_01863 and FLPILCDE_01865 and FLPILCDE_01864 and FLPILCDE_01866) or (FLPILCDE_01529 and FLPILCDE_01530 and FLPILCDE_01528 and FLPILCDE_01527) | -
Adenosylcobalamin transport via ABC system (periplasm) | cobamamide [periplasm] + ATP(4-) [cytosol] + H2O [cytosol] -> cobamamide [cytosol] + ADP(3-) [cytosol] + hydron [cytosol] + phosphate [cytosol] | several | - | FLPILCDE_02104 and FLPILCDE_00511 and FLPILCDE_02106 | -
L-carnitine transport via ABC system (periplasm) | ATP(4-) [cytosol] + (R)-carnitine [periplasm] + H2O [cytosol] -> ADP(3-) [cytosol] + (R)-carnitine [cytosol] + hydron [cytosol] + phosphate [cytosol] | several | - | FLPILCDE_03052 and FLPILCDE_03050 and FLPILCDE_03051 | -
crotonobetaine transport via ABC system (periplasm) | ATP(4-) [cytosol] + (E)-4-(trimethylammonio)but-2-enoate [periplasm] + H2O [cytosol] -> ADP(3-) [cytosol] + (E)-4-(trimethylammonio)but-2-enoate [cytosol] + hydron [cytosol] + phosphate [cytosol] | several | - | FLPILCDE_03051 and FLPILCDE_03050 and FLPILCDE_03052 | -
D-ribose transport via ABC system (periplasm) | ATP(4-) [cytosol] + H2O [cytosol] + D-ribofuranose [periplasm] -> ADP(3-) [cytosol] + hydron [cytosol] + phosphate [cytosol] + D-ribofuranose [cytosol] | several | 3.6.3.17 | (FLPILCDE_00231 and FLPILCDE_00229 and FLPILCDE_00230 and FLPILCDE_00232) or (FLPILCDE_04159 and FLPILCDE_04160 and FLPILCDE_04158 and FLPILCDE_04157) or (FLPILCDE_00084 and FLPILCDE_00082 and FLPILCDE_00083) | -
Glycerol-3-phosphate : phosphate antiporter (periplasm) | sn-glycerol 3-phosphate(2-) [periplasm] + phosphate [cytosol] -> sn-glycerol 3-phosphate(2-) [cytosol] + phosphate [periplasm] | several | - | FLPILCDE_02664 | -
glycolate transport via sodium symport (periplasm) | glycolate [periplasm] + sodium(1+) [periplasm] -> glycolate [cytosol] + sodium(1+) [cytosol] | several | - | FLPILCDE_00061 | -
glycerol transport via channel (periplasm) | glycerol [cytosol] <-> glycerol [periplasm] | several | - | FLPILCDE_04332 | -
H2O transport via diffusion (periplasm) | H2O [periplasm] <-> H2O [cytosol] | several | - | FLPILCDE_01282 | -
L-glutamine transport via ABC system (periplasm) | ATP(4-) [cytosol] + L-glutamine [periplasm] + H2O [cytosol] -> ADP(3-) [cytosol] + L-glutamine [cytosol] + hydron [cytosol] + phosphate [cytosol] | several | 3.6.3.21 | FLPILCDE_01173 and FLPILCDE_01171 and FLPILCDE_01172 | -
L-glutamate transport via ABC system (periplasm) | ATP(4-) [cytosol] + L-glutamate(1-) [periplasm] + H2O [cytosol] -> ADP(3-) [cytosol] + L-glutamate(1-) [cytosol] + hydron [cytosol] + phosphate [cytosol] | several | 3.6.3.21 | FLPILCDE_00974 and FLPILCDE_00976 and FLPILCDE_00975 and FLPILCDE_00973 | -
L-histidine transport via ABC system (periplasm) | ATP(4-) [cytosol] + H2O [cytosol] + L-histidine zwitterion [periplasm] -> ADP(3-) [cytosol] + hydron [cytosol] + L-histidine zwitterion [cytosol] + phosphate [cytosol] | several | 3.6.3.21 | FLPILCDE_02735 and FLPILCDE_02734 and FLPILCDE_02736 and FLPILCDE_02737 | -
Na+/glutamate symport (periplasm) | L-glutamate(1-) [periplasm] + sodium(1+) [periplasm] -> L-glutamate(1-) [cytosol] + sodium(1+) [cytosol] | several | - | FLPILCDE_04058 | -
Glyceraldehyde facilitated diffusion (periplasm) | D-glyceraldehyde [periplasm] <-> D-glyceraldehyde [cytosol] | several | - | FLPILCDE_04332 | -
D-glucose transport via PEP:Pyr PTS (periplasm) | D-glucopyranose [periplasm] + phosphonatoenolpyruvate [cytosol] -> D-glucopyranose 6-phosphate(2-) [cytosol] + pyruvate [cytosol] | several | - | (FLPILCDE_02012 and FLPILCDE_02826 and FLPILCDE_02828 and FLPILCDE_02827) or (FLPILCDE_01505 and FLPILCDE_02827 and FLPILCDE_02826 and FLPILCDE_02828) or (FLPILCDE_02217 and FLPILCDE_02826 and FLPILCDE_02216 and FLPILCDE_02215 and FLPILCDE_02827) | -
Urea transport via facilitate diffusion (periplasm) | carbamimidic acid [periplasm] <-> carbamimidic acid [cytosol] | several | - | FLPILCDE_04332 | -
sn-Glycerol 3-phosphate transport via ABC system (periplasm) | ATP(4-) [cytosol] + sn-glycerol 3-phosphate(2-) [periplasm] + H2O [cytosol] -> ADP(3-) [cytosol] + sn-glycerol 3-phosphate(2-) [cytosol] + hydron [cytosol] + phosphate [cytosol] | several | 3.6.3.20 | FLPILCDE_03848 and FLPILCDE_03847 and FLPILCDE_03849 and FLPILCDE_03846 | -
D-galactose transport via ABC system (periplasm) | ATP(4-) [cytosol] + alpha-D-galactose [periplasm] + H2O [cytosol] -> ADP(3-) [cytosol] + alpha-D-galactose [cytosol] + hydron [cytosol] + phosphate [cytosol] | several | 3.6.3.17 | (FLPILCDE_02569 and FLPILCDE_02570 and FLPILCDE_02571) or (FLPILCDE_00229 and FLPILCDE_00231 and FLPILCDE_00230 and FLPILCDE_00232) | -
arsenite efflux via ATP hydrolysis (periplasm) | arsenite(3-) [cytosol] + ATP(4-) [cytosol] + H2O [cytosol] -> ADP(3-) [cytosol] + arsenite(3-) [periplasm] + hydron [cytosol] + phosphate [cytosol] | several | 3.6.3.16 | FLPILCDE_03901 | -
cellobiose transport via PEP:Pyr PTS | cellobiose [extracellular space] + phosphonatoenolpyruvate [cytosol] -> 6-phosphonato-beta-D-glucosyl-(1->4)-D-glucose(2-) [cytosol] + pyruvate [cytosol] | several | - | (FLPILCDE_03088 and FLPILCDE_02827 and FLPILCDE_02826) or (FLPILCDE_02827 and FLPILCDE_02133 and FLPILCDE_02132 and FLPILCDE_02131 and FLPILCDE_02826) | -
D-mannose transport via PEP:Pyr PTS (periplasm) | D-mannopyranose [periplasm] + phosphonatoenolpyruvate [cytosol] -> alpha-D-mannose 6-phosphate(2-) [cytosol] + pyruvate [cytosol] | several | - | FLPILCDE_02217 and FLPILCDE_02216 and FLPILCDE_02215 and FLPILCDE_02827 and FLPILCDE_02826 | -
maltose transport via PEP:Pyr PTS (periplasm) | maltose [periplasm] + phosphonatoenolpyruvate [cytosol] -> alpha-maltose 6'-phosphate(2-) [cytosol] + pyruvate [cytosol] | several | - | FLPILCDE_02012 and FLPILCDE_02828 and FLPILCDE_02826 and FLPILCDE_02827 | -
D-cysteine uptake via ABC system (periplasm) | ATP(4-) [cytosol] + D-cysteine zwitterion [periplasm] + H2O [cytosol] -> ADP(3-) [cytosol] + D-cysteine zwitterion [cytosol] + hydron [cytosol] + phosphate [cytosol] | several | - | - | -
D-glucose transport via ABC system (periplasm) | ATP(4-) [cytosol] + D-glucopyranose [periplasm] + H2O [cytosol] -> ADP(3-) [cytosol] + D-glucopyranose [cytosol] + hydron [cytosol] + phosphate [cytosol] | several | 3.6.3.17 | FLPILCDE_02570 and FLPILCDE_02569 and FLPILCDE_02571 | -
O-Acetyl-L-serine export via facilitated transport | O-acetyl-L-serine [cytosol] -> O-acetyl-L-serine [periplasm] | several | - | FLPILCDE_02983 or FLPILCDE_01956 | -
sn-glycerol-3-phosphoglycerol transport via ABC system (periplasm) | ATP(4-) [cytosol] + sn-glycero-3-phosphoglycerol(1-) [periplasm] + H2O [cytosol] -> ADP(3-) [cytosol] + sn-glycero-3-phosphoglycerol(1-) [cytosol] + hydron [cytosol] + phosphate [cytosol] | several | - | FLPILCDE_03846 and FLPILCDE_03847 and FLPILCDE_03849 and FLPILCDE_03848 | -
sn-glycerol-3-phosphoethanolamine transport via ABC system (periplasm) | ATP(4-) [cytosol] + 1-(sn-glycero-3-O-phosphonato)-1D-myo-inositol [periplasm] + H2O [cytosol] -> ADP(3-) [cytosol] + 1-(sn-glycero-3-O-phosphonato)-1D-myo-inositol [cytosol] + hydron [cytosol] + phosphate [cytosol] | several | - | FLPILCDE_03846 and FLPILCDE_03847 and FLPILCDE_03849 and FLPILCDE_03848 | -
sn-glycerol-3-phosphoserine transport via ABC system (periplasm) | ATP(4-) [cytosol] + sn-glycero-3-phosphoserine(1-) [periplasm] + H2O [cytosol] -> ADP(3-) [cytosol] + sn-glycero-3-phosphoserine(1-) [cytosol] + hydron [cytosol] + phosphate [cytosol] | several | - | FLPILCDE_03846 and FLPILCDE_03847 and FLPILCDE_03849 and FLPILCDE_03848 | -
phosphatidate transport via ABC system (n-C16:0, periplasm) | ATP(4-) [cytosol] + H2O [cytosol] + 1,2-dihexadecanoyl-sn-glycerol-3-phosphate(2-) [cytosol] -> ADP(3-) [cytosol] + hydron [cytosol] + 1,2-dihexadecanoyl-sn-glycerol-3-phosphate(2-) [periplasm] + phosphate [cytosol] | several | - | FLPILCDE_01322 | -
D-alanyl-D-alanine (DalaDala) transport via ABC system (periplasm) | D-alanyl-D-alanine zwitterion [periplasm] + ATP(4-) [cytosol] + H2O [cytosol] -> ADP(3-) [cytosol] + D-alanyl-D-alanine zwitterion [cytosol] + hydron [cytosol] + phosphate [cytosol] | several | - | (FLPILCDE_03945 and FLPILCDE_03943 and FLPILCDE_03944 and FLPILCDE_03941 and FLPILCDE_03942) or (FLPILCDE_01911 and FLPILCDE_01910 and FLPILCDE_01907 and FLPILCDE_01909 and FLPILCDE_01908) | -
sn-glycerol-3-phosphoethanolamine transport via ABC system (periplasm) | ATP(4-) [cytosol] + glycerophosphatidylethanolamine [periplasm] + H2O [cytosol] -> ADP(3-) [cytosol] + glycerophosphatidylethanolamine [cytosol] + hydron [cytosol] + phosphate [cytosol] | several | - | FLPILCDE_03846 and FLPILCDE_03847 and FLPILCDE_03849 and FLPILCDE_03848 | -
sn-glycerol-3-phosphocholine transport via ABC system (periplasm) | ATP(4-) [cytosol] + choline alfoscerate [periplasm] + H2O [cytosol] -> ADP(3-) [cytosol] + choline alfoscerate [cytosol] + hydron [cytosol] + phosphate [cytosol] | several | - | FLPILCDE_03846 and FLPILCDE_03847 and FLPILCDE_03849 and FLPILCDE_03848 | -
1,2 diacylglycerol transport via flipping (periplasm to cytoplasm, n-C14:1) | 1,2-di-(7Z-tetradecenoyl)-sn-glycerol [periplasm] -> 1,2-di-(7Z-tetradecenoyl)-sn-glycerol [cytosol] | several | - | - | -
L-Prolinylglycine (Pro-Gly) transport via ABC system (periplasm) | ATP(4-) [cytosol] + H2O [cytosol] + L-prolinylglycine zwitterion [periplasm] -> ADP(3-) [cytosol] + hydron [cytosol] + phosphate [cytosol] + L-prolinylglycine zwitterion [cytosol] | several | - | FLPILCDE_03945 and FLPILCDE_03943 and FLPILCDE_03941 and FLPILCDE_03942 and FLPILCDE_03944 | -
Fructose transport via PEP:Pyr PTS (f6p generating) (periplasm) | beta-D-fructofuranose [periplasm] + phosphonatoenolpyruvate [cytosol] -> beta-D-fructofuranose 6-phosphate(2-) [cytosol] + pyruvate [cytosol] | several | - | FLPILCDE_02216 and FLPILCDE_02215 and FLPILCDE_02827 and FLPILCDE_02217 and FLPILCDE_02826 | -
Glucose-6-phosphate transport via phosphate antiport (periplasm) | D-glucopyranose 6-phosphate(2-) [periplasm] + 2 phosphate [cytosol] -> D-glucopyranose 6-phosphate(2-) [cytosol] + 2 phosphate [periplasm] | several | - | FLPILCDE_04072 | -
(S)-Propane-1,2-diol facilitated transport (periplasm) | (S)-propane-1,2-diol [periplasm] <-> (S)-propane-1,2-diol [cytosol] | several | - | - | -
D-glucosamine transport via PEP:Pyr PTS (periplasm) | 2-ammonio-2-deoxy-D-glucopyranose [periplasm] + phosphonatoenolpyruvate [cytosol] -> alpha-D-glucosamine 6-phosphate(1-) [cytosol] + pyruvate [cytosol] | several | - | FLPILCDE_02826 and FLPILCDE_02827 and FLPILCDE_02217 and FLPILCDE_02215 and FLPILCDE_02216 | -
(R)-Propane-1,2-diol facilitated transport (periplasm) | (R)-propane-1,2-diol [periplasm] <-> (R)-propane-1,2-diol [cytosol] | several | - | - | -
KDO(2)-lipid IV A transport via ABC system (periplasm) | ATP(4-) [cytosol] + H2O [cytosol] + (KDO)2-lipid IVA(6-) [cytosol] -> ADP(3-) [cytosol] + hydron [cytosol] + (KDO)2-lipid IVA(6-) [periplasm] + phosphate [cytosol] | several | - | FLPILCDE_01322 | -
Fructose-6-phosphate transport via phosphate antiport (periplasm) | beta-D-fructofuranose 6-phosphate(2-) [periplasm] + 2 phosphate [cytosol] -> beta-D-fructofuranose 6-phosphate(2-) [cytosol] + 2 phosphate [periplasm] | several | - | FLPILCDE_04072 | -
propanal transport via channel (periplasm) | propanal [cytosol] <-> propanal [periplasm] | several | - | - | -
D-Glucosamine 6-phosphate transport via phosphate antiport (periplasm) | alpha-D-glucosamine 6-phosphate(1-) [periplasm] + 2 phosphate [cytosol] -> alpha-D-glucosamine 6-phosphate(1-) [cytosol] + 2 phosphate [periplasm] | several | - | FLPILCDE_04072 | -
phosphatidylethanolamine transport via ABC system (n-C16:0, periplasm) | ATP(4-) [cytosol] + H2O [cytosol] + 1,2-dihexadecanoyl-sn-glycero-3-phosphoethanolamine zwitterion [cytosol] -> ADP(3-) [cytosol] + hydron [cytosol] + 1,2-dihexadecanoyl-sn-glycero-3-phosphoethanolamine zwitterion [periplasm] + phosphate [cytosol] | several | - | FLPILCDE_01322 | -
1,2 diacylglycerol transport via flipping (periplasm to cytoplasm, n-C14:0) | 1,2 ditetradecanoylglycerol [periplasm] -> 1,2 ditetradecanoylglycerol [cytosol] | several | - | - | -
1,2 diacylglycerol transport via flipping (periplasm to cytoplasm, n-C16:0) | 1,2-dipalmitoyl-sn-glycerol [periplasm] -> 1,2-dipalmitoyl-sn-glycerol [cytosol] | several | - | - | -
1,2 diacylglycerol transport via flipping (periplasm to cytoplasm, n-C18:0) | 1,2-dioctadecanoyl-sn-glycerol [periplasm] -> 1,2-dioctadecanoyl-sn-glycerol [cytosol] | several | - | - | -
phosphatidate transport via ABC system (n-C14:0, periplasm) | ATP(4-) [cytosol] + H2O [cytosol] + 1,2-dimyrsitoylphosphatidate(2-) [cytosol] -> ADP(3-) [cytosol] + hydron [cytosol] + 1,2-dimyrsitoylphosphatidate(2-) [periplasm] + phosphate [cytosol] | several | - | FLPILCDE_01322 | -
1,2 diacylglycerol transport via flipping (periplasm to cytoplasm, n-C12:0) | 1,2-dilauroyl-sn-glycerol [periplasm] -> 1,2-dilauroyl-sn-glycerol [cytosol] | several | - | - | -
2-Acyl-sn-glycero-3-phosphoethanolamine (n-C14:0) transporter via facilitated diffusion (periplasm) | PE(0:0/14:0) [periplasm] -> PE(0:0/14:0) [cytosol] | several | - | FLPILCDE_03212 | -
2-Acyl-sn-glycero-3-phosphoethanolamine (n-C16:0) transporter via facilitated diffusion (periplasm) | 2-hexadecanoyl-sn-glycero-3-phosphoethanolamine zwitterion [periplasm] -> 2-hexadecanoyl-sn-glycero-3-phosphoethanolamine zwitterion [cytosol] | several | - | FLPILCDE_03212 | -
2-Acyl-sn-glycero-3-phosphoethanolamine (n-C18:0) transporter via facilitated diffusion (periplasm) | 2-octadecanoyl-sn-glycero-3-phosphoethanolamine [periplasm] -> 2-octadecanoyl-sn-glycero-3-phosphoethanolamine [cytosol] | several | - | FLPILCDE_03212 | -
phosphatidylethanolamine transport via ABC system (n-C18:0, periplasm) | ATP(4-) [cytosol] + H2O [cytosol] + 1,2-distearoylphosphatidylethanolamine zwitterion [cytosol] -> ADP(3-) [cytosol] + hydron [cytosol] + 1,2-distearoylphosphatidylethanolamine zwitterion [periplasm] + phosphate [cytosol] | several | - | FLPILCDE_01322 | -
L-Cysteinylglycine (Cys-Gly) transport via ABC system (periplasm) | ATP(4-) [cytosol] + L-cysteinylglycine zwitterion [periplasm] + H2O [cytosol] -> ADP(3-) [cytosol] + L-cysteinylglycine zwitterion [cytosol] + hydron [cytosol] + phosphate [cytosol] | several | - | FLPILCDE_03945 and FLPILCDE_03943 and FLPILCDE_03944 and FLPILCDE_03941 and FLPILCDE_03942 | -
1,2 diacylglycerol transport via flipping (periplasm to cytoplasm, n-C16:1) | 1,2-di-palmitoleoyl-2-sn-glycerol [periplasm] -> 1,2-di-palmitoleoyl-2-sn-glycerol [cytosol] | several | - | - | -
1,2 diacylglycerol transport via flipping (periplasm to cytoplasm, n-C18:1) | 1,2-di-[(11Z)-octadecenoyl]glycerol [periplasm] -> 1,2-di-[(11Z)-octadecenoyl]glycerol [cytosol] | several | - | - | -
Na+/Propionate symporter (periplasm) | sodium(1+) [periplasm] + propionate [periplasm] -> sodium(1+) [cytosol] + propionate [cytosol] | several | - | FLPILCDE_01424 | -
D-xylonate reversible tranposrt (periplasm) | D-xylonate [periplasm] <-> D-xylonate [cytosol] | several | - | - | -
2-Deoxy-D-glucose transport via PEP:Pyr PTS (periplasm) | 2-deoxy-D-glucopyranose [periplasm] + phosphonatoenolpyruvate [cytosol] -> 2-deoxy-D-glucopyranose 6-phosphate(2-) [cytosol] + pyruvate [cytosol] | several | - | FLPILCDE_02826 and FLPILCDE_02215 and FLPILCDE_02217 and FLPILCDE_02827 and FLPILCDE_02216 | -
arbutin transport via PEP:Pyr PTS (periplasm) | hydroquinone O-beta-D-glucopyranoside [periplasm] + phosphonatoenolpyruvate [cytosol] -> arbutin 6-phosphate(2-) [cytosol] + pyruvate [cytosol] | several | - | (FLPILCDE_04131 and FLPILCDE_02827 and FLPILCDE_02826) or (FLPILCDE_03088 and FLPILCDE_02827 and FLPILCDE_02826) | -
pyridoxal import | pyridoxal [periplasm] -> pyridoxal [cytosol] | several | - | - | -
Na+/ 2,3-Dioxo-L-gulonate symport (periplasm) | 2,3-diketogulonate [periplasm] + sodium(1+) [periplasm] -> 2,3-diketogulonate [cytosol] + sodium(1+) [cytosol] | several | - | FLPILCDE_03980 and FLPILCDE_03982 and FLPILCDE_03981 | -
pyridoxine import | pyridoxine [periplasm] -> pyridoxine [cytosol] | several | - | - | -
pyridoxamine import | pyridoxaminium(1+) [periplasm] -> pyridoxaminium(1+) [cytosol] | several | - | - | -
chitobiose transport via PEP:Pyr PTS (periplasm) | N,N'-diacetylchitobiose [periplasm] + phosphonatoenolpyruvate [cytosol] -> diacetylchitobiose-6'-phosphate(2-) [cytosol] + pyruvate [cytosol] | several | - | FLPILCDE_02133 and FLPILCDE_02132 and FLPILCDE_02131 and FLPILCDE_02826 and FLPILCDE_02827 | -
F- efflux transport | fluoride [cytosol] -> fluoride [periplasm] | several | - | FLPILCDE_00946 | -
2,3-dihydroxypropane 1-sulfonate transporter | 3-sulfopropanediol(1-) [cytosol] -> 3-sulfopropanediol(1-) [periplasm] | several | - | FLPILCDE_04279 | -
sulfoquinovose transporter | 6-sulfo-alpha-D-quinovose(1-) [periplasm] -> 6-sulfo-alpha-D-quinovose(1-) [cytosol] | several | - | FLPILCDE_04278 | -
Quinate transport (periplasm) | (-)-quinic acid [periplasm] <-> (-)-quinic acid [cytosol] | several | - | - | -
sn-Glycerol 2-phosphate transport via ABC system (periplasm) | ATP(4-) [cytosol] + glycerol 2-phosphate(2-) [periplasm] + H2O [cytosol] -> ADP(3-) [cytosol] + glycerol 2-phosphate(2-) [cytosol] + hydron [cytosol] + phosphate [cytosol] | several | - | FLPILCDE_03846 and FLPILCDE_03849 and FLPILCDE_03847 and FLPILCDE_03848 | -
cystine efflux transport | L-cystine [cytosol] -> L-cystine [periplasm] | several | - | FLPILCDE_04348 | -
pseudouridine transport via permease | pseudouridine [periplasm] -> pseudouridine [cytosol] | several | - | FLPILCDE_02586 | -
Methane Transport(periplasm) | methane [cytosol] -> methane [periplasm] | several | - | - | -
copper transport out via permease (no H+) | copper(1+) [cytosol] -> copper(1+) [periplasm] | several | - | FLPILCDE_04615 or FLPILCDE_00813 or FLPILCDE_01732 or FLPILCDE_00896 or FLPILCDE_00161 or FLPILCDE_03315 or FLPILCDE_01170 | -
CO2 transporter via diffusion (periplasm) | CO2 [periplasm] <-> CO2 [cytosol] | several | - | none (spontaneous) | -
acetaldehyde reversible transport (periplasm) | acetaldehyde [periplasm] <-> acetaldehyde [cytosol] | several | - | none (spontaneous) | -
formaldehyde transport via diffusion (periplasm) | formaldehyde [periplasm] <-> formaldehyde [cytosol] | several | - | none (spontaneous) | -
h2s transport (periplasm) | hydrogen sulfide [cytosol] -> hydrogen sulfide [periplasm] | several | - | none (spontaneous) | -
hydrogen transport diffusion (periplasm) | dihydrogen [periplasm] <-> dihydrogen [cytosol] | several | - | none (spontaneous) | -
Methanol reversible transport via diffusion (periplasm) | methanol [periplasm] <-> methanol [cytosol] | several | - | none (spontaneous) | -
ethanol reversible transport via diffusion (periplasm) | ethanol [periplasm] <-> ethanol [cytosol] | several | - | none (spontaneous) | -
Dimethyl sulfoxide transport via diffusion (periplasm) | dimethyl sulfoxide [periplasm] <-> dimethyl sulfoxide [cytosol] | several | - | none (spontaneous) | -
Galactitol transport via PEP:Pyr PTS (periplasm) | galactitol [periplasm] + phosphonatoenolpyruvate [cytosol] -> galactitol 1-phosphate(2-) [cytosol] + pyruvate [cytosol] | several | - | GAP | -
methylpshophonic acid abc transporter | ATP(4-) [cytosol] + H2O [cytosol] + methylphosphonate(1-) [periplasm] -> ADP(3-) [cytosol] + hydron [cytosol] + methylphosphonate(1-) [cytosol] + phosphate [cytosol] | several | - | GAP | -
L-valine transport via ABC system (periplasm) | ATP(4-) [cytosol] + H2O [cytosol] + L-valine zwitterion [periplasm] -> ADP(3-) [cytosol] + hydron [cytosol] + phosphate [cytosol] + L-valine zwitterion [cytosol] | several | - | FLPILCDE_03853 and FLPILCDE_03852 and FLPILCDE_03856 and FLPILCDE_03851 and FLPILCDE_03850 | -
L-valine transport out via proton antiport (periplasm) | hydron [periplasm] + L-valine zwitterion [cytosol] -> hydron [cytosol] + L-valine zwitterion [periplasm] | several | - | (FLPILCDE_03055 and FLPILCDE_03054) or FLPILCDE_00141 | -
L-valine reversible transport via proton symport (periplasm) | hydron [periplasm] + L-valine zwitterion [periplasm] -> hydron [cytosol] + L-valine zwitterion [cytosol] | several | - | FLPILCDE_00749 | -
L-alanine transport via ABC system (periplasm) | L-alanine [periplasm] + ATP(4-) [cytosol] + H2O [cytosol] -> ADP(3-) [cytosol] + L-alanine [cytosol] + hydron [cytosol] + phosphate [cytosol] | several | - | FLPILCDE_03850 and FLPILCDE_03852 and FLPILCDE_03851 and FLPILCDE_03856 and FLPILCDE_03853 | -
L-alanine export via facilited diffusion | L-alanine [cytosol] -> L-alanine [periplasm] | several | - | FLPILCDE_03043 | -
L-alanine transport in via sodium symport (periplasm) | L-alanine [periplasm] + sodium(1+) [periplasm] -> L-alanine [cytosol] + sodium(1+) [cytosol] | several | - | FLPILCDE_00364 | -
L-alanine transport in via proton symport (periplasm) | L-alanine [periplasm] + hydron [periplasm] -> L-alanine [cytosol] + hydron [cytosol] | several | - | FLPILCDE_00211 or FLPILCDE_00130 | -
L-cysteine uptake via ABC system (periplasm) | ATP(4-) [cytosol] + L-cysteine zwitterion [periplasm] + H2O [cytosol] -> ADP(3-) [cytosol] + L-cysteine zwitterion [cytosol] + hydron [cytosol] + phosphate [cytosol] | several | 3.6.3.21 | FLPILCDE_02315 and FLPILCDE_02317 and FLPILCDE_02314 | -
L-cysteine export via ABC system (cytoplasm to periplasm) | ATP(4-) [cytosol] + L-cysteine zwitterion [cytosol] + H2O [cytosol] -> ADP(3-) [cytosol] + L-cysteine zwitterion [periplasm] + hydron [cytosol] + phosphate [cytosol] | several | 3.6.3.21 | FLPILCDE_01294 and FLPILCDE_01293 | -
L-cysteine export via facilitated transport | L-cysteine zwitterion [cytosol] -> L-cysteine zwitterion [periplasm] | several | - | FLPILCDE_02983 or FLPILCDE_01956 | -
L-leucine transport via ABC system (periplasm) | ATP(4-) [cytosol] + H2O [cytosol] + L-leucine zwitterion [periplasm] -> ADP(3-) [cytosol] + hydron [cytosol] + L-leucine zwitterion [cytosol] + phosphate [cytosol] | several | - | (FLPILCDE_03851 and FLPILCDE_03856 and FLPILCDE_03853 and FLPILCDE_03850 and FLPILCDE_03852) or (FLPILCDE_03854 and FLPILCDE_03852 and FLPILCDE_03851 and FLPILCDE_03853 and FLPILCDE_03850) | -
L-leucine transport out via proton antiport (periplasm) | hydron [periplasm] + L-leucine zwitterion [cytosol] -> hydron [cytosol] + L-leucine zwitterion [periplasm] | several | - | FLPILCDE_02196 or FLPILCDE_00141 | -
L-leucine reversible transport via proton symport (periplasm) | hydron [periplasm] + L-leucine zwitterion [periplasm] -> hydron [cytosol] + L-leucine zwitterion [cytosol] | several | - | FLPILCDE_00749 | -
L-methionine transport via ABC system (periplasm) | ATP(4-) [cytosol] + H2O [cytosol] + L-methionine [periplasm] -> ADP(3-) [cytosol] + hydron [cytosol] + L-methionine [cytosol] + phosphate [cytosol] | several | - | FLPILCDE_00552 and FLPILCDE_00551 and FLPILCDE_00553 | -
L-methionine tranport out via proton antiport (periplasm) | hydron [periplasm] + L-methionine [cytosol] -> hydron [cytosol] + L-methionine [periplasm] | several | - | FLPILCDE_02196 or FLPILCDE_00141 | -
L-serine via sodium symport (periplasm) | sodium(1+) [periplasm] + L-serine [periplasm] -> sodium(1+) [cytosol] + L-serine [cytosol] | several | - | FLPILCDE_03488 | -
L-serine export via facilitated transport | L-serine [cytosol] -> L-serine [periplasm] | several | - | FLPILCDE_01956 | -
L-serine reversible transport via proton symport (periplasm) | hydron [periplasm] + L-serine [periplasm] -> hydron [cytosol] + L-serine [cytosol] | several | - | FLPILCDE_03172 or FLPILCDE_03513 | -
L-isoleucine transport via ABC system (periplasm) | ATP(4-) [cytosol] + H2O [cytosol] + L-isoleucine zwitterion [periplasm] -> ADP(3-) [cytosol] + hydron [cytosol] + L-isoleucine zwitterion [cytosol] + phosphate [cytosol] | several | - | FLPILCDE_03852 and FLPILCDE_03851 and FLPILCDE_03856 and FLPILCDE_03853 and FLPILCDE_03850 | -
L-isoleucine transport out via proton antiport (periplasm) | hydron [periplasm] + L-isoleucine zwitterion [cytosol] -> hydron [cytosol] + L-isoleucine zwitterion [periplasm] | several | - | FLPILCDE_00141 | -
L-isoleucine reversible transport via proton symport (periplasm) | hydron [periplasm] + L-isoleucine zwitterion [periplasm] -> hydron [cytosol] + L-isoleucine zwitterion [cytosol] | several | - | FLPILCDE_00749 | -
spermidine transport via ABC system (periplasm) | ATP(4-) [cytosol] + H2O [cytosol] + spermidine(3+) [periplasm] -> ADP(3-) [cytosol] + hydron [cytosol] + phosphate [cytosol] + spermidine(3+) [cytosol] | several | 3.6.3.31 | (FLPILCDE_01527 and FLPILCDE_01529 and FLPILCDE_01528 and FLPILCDE_01530) or (FLPILCDE_01866 and FLPILCDE_01865 and FLPILCDE_01864 and FLPILCDE_01863) | -
spermidine transport out via proton antiport (periplasm) | hydron [periplasm] + spermidine(3+) [cytosol] -> hydron [cytosol] + spermidine(3+) [periplasm] | several | - | FLPILCDE_01990 and FLPILCDE_01989 | -
Reduced glutathione via ABC system (periplasm) | ATP(4-) [cytosol] + glutathionate(1-) [periplasm] + H2O [cytosol] -> ADP(3-) [cytosol] + glutathionate(1-) [cytosol] + hydron [cytosol] + phosphate [cytosol] | several | - | FLPILCDE_01193 and FLPILCDE_01192 and FLPILCDE_01191 and FLPILCDE_01194 | -
glutathione export via ABC system (cytoplasm to periplasm) | ATP(4-) [cytosol] + glutathionate(1-) [cytosol] + H2O [cytosol] -> ADP(3-) [cytosol] + glutathionate(1-) [periplasm] + hydron [cytosol] + phosphate [cytosol] | several | - | FLPILCDE_01293 and FLPILCDE_01294 | -
glycine transport in via sodium symport (periplasm) | glycine [periplasm] + sodium(1+) [periplasm] -> glycine [cytosol] + sodium(1+) [cytosol] | several | - | FLPILCDE_00364 | -
glycine transport via facillitated diffusion | glycine [cytosol] <-> glycine [periplasm] | several | - | FLPILCDE_04332 | -
glycine transport in via proton symport (periplasm) | glycine [periplasm] + hydron [periplasm] -> glycine [cytosol] + hydron [cytosol] | several | - | FLPILCDE_02199 or FLPILCDE_00211 | -
Fructoselysine transport via proton symport (periplasm) | fructosyllysine(1+) [periplasm] + hydron [periplasm] -> fructosyllysine(1+) [cytosol] + hydron [cytosol] | several | - | FLPILCDE_03770 | -
psicoselysine transport via proton symport (periplasm) | hydron [periplasm] + psicosyllysine(1+) [periplasm] -> hydron [cytosol] + psicosyllysine(1+) [cytosol] | several | - | FLPILCDE_03770 | -
beta-alanine transport in via proton symport (periplasm) | beta-alanine [periplasm] + hydron [periplasm] -> beta-alanine [cytosol] + hydron [cytosol] | several | - | FLPILCDE_00211 | -
D-alanine transport in via proton symport (periplasm) | D-alanine [periplasm] + hydron [periplasm] -> D-alanine [cytosol] + hydron [cytosol] | several | - | FLPILCDE_00211 | -
L-galactonate transport via proton symport (periplasm) | L-galactonate [periplasm] + hydron [periplasm] -> L-galactonate [cytosol] + hydron [cytosol] | several | - | FLPILCDE_00310 | -
thymine transport out via proton antiport (periplasm) | hydron [periplasm] + thymine [cytosol] -> hydron [cytosol] + thymine [periplasm] | several | - | - | -
ethanolamine transport in via proton symport | ethanolaminium(1+) [periplasm] + hydron [periplasm] -> ethanolaminium(1+) [cytosol] + hydron [cytosol] | several | - | - | -
L-alanyl-L-glutamate transport in via proton symport (periplasm) | L-alanyl-L-glutamate(1-) [periplasm] + hydron [periplasm] -> L-alanyl-L-glutamate(1-) [cytosol] + hydron [cytosol] | several | - | FLPILCDE_02026 or FLPILCDE_03894 or FLPILCDE_00130 or FLPILCDE_01028 | -
L-alanyl-D-glutamate transport in via proton symport (periplasm) | L-alanyl-D-glutamate(1-) [periplasm] + hydron [periplasm] -> L-alanyl-D-glutamate(1-) [cytosol] + hydron [cytosol] | several | - | FLPILCDE_01028 or FLPILCDE_02026 or FLPILCDE_03894 or FLPILCDE_00130 | -
Biotin transport via proton symport (periplasm) | biotinate [periplasm] + hydron [periplasm] -> biotinate [cytosol] + hydron [cytosol] | several | - | - | -
D-tartrate transport via proton symport (3 H) (periplasm) | 3 hydron [periplasm] + D-tartrate(2-) [periplasm] -> 3 hydron [cytosol] + D-tartrate(2-) [cytosol] | several | - | FLPILCDE_00122 | -
quorum signal AI-2 exporter | (2R,4S)-2-methyltetrahydrofuran-2,3,3,4-tetrol [cytosol] -> (2R,4S)-2-methyltetrahydrofuran-2,3,3,4-tetrol [periplasm] | several | - | FLPILCDE_01991 | -
autoinducer-2 ABC transporter | ATP(4-) [cytosol] + H2O [cytosol] + (2R,4S)-2-methyltetrahydrofuran-2,3,3,4-tetrol [periplasm] -> ADP(3-) [cytosol] + hydron [cytosol] + (2R,4S)-2-methyltetrahydrofuran-2,3,3,4-tetrol [cytosol] + phosphate [cytosol] | several | - | FLPILCDE_01939 and FLPILCDE_01936 and FLPILCDE_01938 and FLPILCDE_01937 | -
cholate transport via proton antiport | Cholate c [cytosol] + hydron [periplasm] -> Cholate c [periplasm] + hydron [cytosol] | several | - | FLPILCDE_00301 | -
4-hydroxybenzoate transport out via antiporter | 4-hydroxybenzoate [cytosol] + hydron [periplasm] -> 4-hydroxybenzoate [periplasm] + hydron [cytosol] | several | - | FLPILCDE_03636 and FLPILCDE_03637 | -
uric acid transporter | hydron [periplasm] + 7H-purine-2,6,8-triol [periplasm] -> hydron [cytosol] + 7H-purine-2,6,8-triol [cytosol] | several | - | FLPILCDE_03279 | -
S-methylmethionine permease (periplasm) | hydron [periplasm] + S-methyl-L-methionine [periplasm] -> hydron [cytosol] + S-methyl-L-methionine [cytosol] | several | - | GAP | -

Subsystem: Transport, Inner Membrane